phosphatidylcholine biosynthesis III in Ectocarpus
Subsystem of 16bestgem Ectocarpus sp6 SP, a genome-scale metabolic model of Ectocarpus. It holds 3 reactions and 5 genes.

1. phosphoethanolamine N-methyltransferase (2.1.1.103-RXN)
   S-adenosyl-L-methionine + O-phosphoethanolamine -> H+ + S-adenosyl-L-homocysteine + N-methylethanolamine phosphate  (cytosol)
   Genes: (Ecto_sp6_S_contig8_17167_1) or (Ecto_sp6_S_contig40_11670_1 and Ecto_sp6_S_contig44_12323_1 and Ecto_sp6_S_contig214_6704_1) or (Ecto_sp6_S_contig4_11393_1)

2. PLMT (2.1.1.71-RXN)
   S-adenosyl-L-methionine + a phosphatidyl-N-methylethanolamine -> a phosphatidyl-N-dimethylethanolamine + H+ + S-adenosyl-L-homocysteine  (cytosol)
   Genes: Ecto_sp6_S_contig40_11670_1 and Ecto_sp6_S_contig44_12323_1 and Ecto_sp6_S_contig214_6704_1

3. phosphatidyl-N-dimethylethanolamine N-methyltransferase (RXN4FS-2)
   S-adenosyl-L-methionine + a phosphatidyl-N-dimethylethanolamine -> a phosphatidylcholine + S-adenosyl-L-homocysteine + H+  (cytosol)
   Genes: Ecto_sp6_S_contig40_11670_1 and Ecto_sp6_S_contig44_12323_1 and Ecto_sp6_S_contig214_6704_1